One subsystem of phaeogem Ectocarpus sp3 FEMALE, a genome-scale metabolic model of Ectocarpus: 8 reactions and 22 genes.

1. (S)-Malate hydro-lyase
   (S)-malate <=> fumarate + H2O  (cytosol)
   Genes: (Ecto_sp3_F_contig6569_14627_1) or (Ecto_sp3_F_contig587_13786_1) or (Ecto_sp3_F_contig4461_11570_1) or (Ecto_sp3_F_contig12186_1763_1) or (Ecto_sp3_F_contig38910_10593_1) or (Ecto_sp3_F_contig4461_11570_1 and Ecto_sp3_F_contig38910_10593_1)

2. Beta-ketoglutaric-isocitric carboxylase
   D-threo-isocitrate + NAD+ => 2-oxoglutarate + CO2 + NADH  (cytosol)
   Genes: (Ecto_sp3_F_contig26957_8070_1 and Ecto_sp3_F_contig22150_6688_1) or (Ecto_sp3_F_contig22150_6687_1) or (Ecto_sp3_F_contig1843_5287_1)

3. 2-oxoglutarate dehydrogenase complex
   2-oxoglutarate + CoA + NAD+ => succinyl-CoA + CO2 + NADH  (cytosol)
   Genes: Ecto_sp3_F_contig2178_6559_1

4. Succinate:CoA ligase (ADP-forming)
   succinate + CoA + ATP <=> succinyl-CoA + ADP + phosphate  (cytosol)
   Genes: (Ecto_sp3_F_contig2344_7089_1) or (Ecto_sp3_F_contig5387_13075_1)

5. Succinate:CoA ligase (GDP-forming)
   succinate + GTP + CoA <=> succinyl-CoA + GDP + phosphate  (cytosol)
   Genes: (Ecto_sp3_F_contig5387_13075_1) or (Ecto_sp3_F_contig2344_7089_1)

6. (S)-malate:NAD+ oxidoreductase
   (S)-malate + NAD+ <=> oxaloacetate + NADH + H+  (cytosol)
   Genes: (Ecto_sp3_F_contig277_8281_1) or (Ecto_sp3_F_contig1238_1901_1) or (Ecto_sp3_F_contig11008_898_1) or (Ecto_sp3_F_contig8916_17087_1) or (Ecto_sp3_F_contig468_11946_1)

7. Citrate oxaloacetate-lyase ((pro-3S)-CH2COO- -> acetyl-CoA)
   acetyl-CoA + H2O + oxaloacetate => citrate + CoA + H+  (cytosol)
   Genes: Ecto_sp3_F_contig35403_9969_1

8. succinate dehydrogenase (irreversible)
   a ubiquinone + succinate => a ubiquinol + fumarate  (cytosol)
   Genes: (Ecto_sp3_F_contig16802_4525_1) or (Ecto_sp3_F_contig19734_5818_1) or (Ecto_sp3_F_contig13328_2534_1) or (Ecto_sp3_F_contig477_12110_1 and Ecto_sp3_F_contig19734_5818_1)

Subsystem: TCA cycle III (animals)